One subsystem of Model Exported from COBRA Toolbox (emilpaulitz/PCM), a genome-scale metabolic model of an organism or community that the file does not name: 3 reactions and 8 genes.

1. RuBisCO, EC 4.1.1.39
   O2, oxygen + Ribulose 1,5-bisphosphate + 3 rubisco carboxylation/oxygenation constraint → 2 H+, proton + 3-Phosphoglycerate + 2-Phosphoglycolate  (chloroplast)
   Genes: (rbcL_GeneID:67273251_ribulose and At1g67090) or (rbcL_GeneID:67273251_ribulose and At5g38410) or (rbcL_GeneID:67273251_ribulose and At5g38420) or (rbcL_GeneID:67273251_ribulose and At5g38430)

2. 2-phosphoglycolate phosphohydrolase, EC 3.1.3.18
   H2O, water + 2-Phosphoglycolate → Orthophosphate + Glycolate  (chloroplast)
   Genes: LOC116260169 or lcl_NC_045146.1_prot_XP_031494156.1_222 or lcl_NC_045146.1_prot_XP_049935488.1_221

3. D-glycerate:NAD+ 2-oxidoreductase, EC 1.1.1.26, 1.1.1.29, 1.1.1.81
   Nicotinamide adenine dinucleotide + Glycerate ⇌ Nicotinamide adenine dinucleotide - reduced + Hydroxypyruvate  (chloroplast)
   Note: Imported from aragem model, gpr from Uniprot

Subsystem: MetaCyc:photorespiration I